Butanoate metabolism in Staphylococcus epidermidis
Subsystem of 1282.4634 (emmamglass/Bacterial_Pathogens_GENRE_Database), a genome-scale metabolic model of Staphylococcus epidermidis. It holds 6 reactions and 6 genes.
The model file names no subsystems; reactions are grouped by the subsystem or pathway that their identifiers have in BiGG, VMH, KEGG or MetaCyc, so a group may be only a fragment of its pathway.
Gene identifiers with a prefix, such as ser:SERP2154, appear to be sequence matches in KEGG and can belong to other species.

1. (S)-2-Hydroxy-2-Methyl-3-Oxobutanoate Carboxy-Lyase, EC 4.1.1.5
   (2S)-2-hydroxy-2-methyl-3-oxobutanoate + H+ => (-)-acetoin + CO2  (cytosol)
   Genes: ser:SERP2154

2. (R)-Acetoin:NAD+ oxidoreductase, EC 1.1.1.303
   NAD + (-)-acetoin <=> DTYL + NADH + H+  (cytosol)
   Genes: ser:SERP2032 or ser:SERP2379 or seps:DP17_1157

3. Acetoin:NAD+ oxidoreductase, EC 1.1.1.-, 1.1.1.304, 1.1.1.5
   ACTN + NAD <=> DTYL + NADH + H+  (cytosol)
   Genes: swa:A284_02130 or ser:SERP2379 or seps:DP17_1157

4. (R,R)-Butane-2,3-diol:NAD+ oxidoreductase, EC 1.1.1.4
   BDOH + NAD <=> ACTN + NADH + H+  (cytosol)
   Genes: ser:SERP2032 or ser:SERP2379 or seps:DP17_1157

5. (S,S)-Butane-2,3-diol:NAD+ oxidoreductase, EC 1.1.1.76
   (S,S)-2,3-Butanediol + NAD <=> NADH + H+ + ACTN  (cytosol)
   Genes: swa:A284_02130 or ser:SERP2379 or seps:DP17_1157

6. butanal dehydrogenase, EC 1.2.1.10, 1.2.1.57, 1.2.1.87
   Butanal + NAD + CoA <=> Butyryl-CoA + NADH + H+  (cytosol)
   Genes: ser:SERP0389

Genes: ser:SERP2154, ser:SERP2032, ser:SERP2379, seps:DP17_1157, swa:A284_02130, ser:SERP0389